De Novo Triacylglycerol Biosynthesis TG(20:2(11Z,14Z)/22:6(4Z,7Z,10Z,13Z,16Z,19Z)/20:4(5Z,8Z,11Z,14Z)) (SMP0160401, PW162070)

Organism: Bos taurus
Category: Metabolite Pathway / Metabolic
Propagated by homology from SMP0034824

Description:
A triglyceride (TG, triacylglycerol, TAG, or triacylglyceride) is an ester derived from glycerol and three fatty acids. Triglycerides are the main constituents of body fat in humans and other animals, as well as vegetable fat. They are also present in the blood to enable the bidirectional transference of adipose fat and blood glucose from the liver, and are a major component of human skin oils. (Wikipedia) De novo biosynthesis of triglycerides is also known as the phosphatidic acid pathway, and it is mainly associated with the liver and adipose tissue. All membrane-localized enzymes are coloured dark green in the image. First, dihydroxyacetone phosphate (or glycerone phosphate) from glycolysis is used by the cytosolic enzyme glycerol-3-phosphate dehydrogenase [NAD(+)] to synthesize sn-glycerol 3-phosphate. Second, the mitochondrial outer membrane enzyme glycerol-3-phosphate acyltransferase esterifies an acyl-group to the sn-1 position of sn-glycerol 3-phosphate to form 1-acyl-sn-glycerol 3-phosphate (lysophosphatidic acid or LPA). The next three steps are localized to the endoplasmic reticulum membrane. The enzyme 1-acyl-sn-glycerol-3-phosphate acyltransferase converts LPA into phosphatidic acid (1,2-diacyl-sn-glycerol 3-phosphate) by esterifying an acyl-group to the sn-2 position of the glycerol backbone. Next, magnesium-dependent phosphatidate phosphatase catalyzes the conversion of phosphatidic acid into diacylglycerol. Last, the enzyme diacylglycerol O-acyltransferase synthesizes triacylglycerol from diacylglycerol and a fatty acyl-CoA.

Reactions among these elements:
1. Dihydroxyacetone phosphate + NADH => Glycerol 3-phosphate + NAD; enzyme: Glycerol-3-phosphate dehydrogenase [NAD(+)], cytoplasmic (GPD1)
2. Eicosadienoyl-CoA + Glycerol 3-phosphate => Coenzyme A + LysoPA(20:2(11Z,14Z)/0:0); enzyme: Glycerol-3-phosphate acyltransferase (GNPAT)
3. LysoPA(20:2(11Z,14Z)/0:0) + Docosahexaenoyl-CoA => Coenzyme A + PA(20:2(11Z,14Z)/22:6(4Z,7Z,10Z,13Z,16Z,19Z)); enzyme: 1-Acyl-sn-glycerol-3-phosphate acyltransferase (AGPAT1)
4. PA(20:2(11Z,14Z)/22:6(4Z,7Z,10Z,13Z,16Z,19Z)) + Water => DG(20:2(11Z,14Z)/22:6(4Z,7Z,10Z,13Z,16Z,19Z)/0:0) + Phosphate; enzyme: Phosphatidate phosphatase
5. DG(20:2(11Z,14Z)/22:6(4Z,7Z,10Z,13Z,16Z,19Z)/0:0) + Arachidonyl-CoA => TG(20:2(11Z,14Z)/22:6(4Z,7Z,10Z,13Z,16Z,19Z)/20:4(5Z,8Z,11Z,14Z)) + Coenzyme A; enzyme: Diacylglycerol O-acyltransferase

Proteins:
Glycerol-3-phosphate dehydrogenase [NAD(+)], cytoplasmic (GPD1, Q5EA88)

Metabolites:
Arachidonyl-CoA; Coenzyme A; DG(20:2(11Z,14Z)/22:6(4Z,7Z,10Z,13Z,16Z,19Z)/0:0); Dihydroxyacetone phosphate; Docosahexaenoyl-CoA; Eicosadienoyl-CoA; Glycerol 3-phosphate; Hydrogen Ion; LysoPA(20:2(11Z,14Z)/0:0); NAD; NADH; PA(20:2(11Z,14Z)/22:6(4Z,7Z,10Z,13Z,16Z,19Z)); Phosphate; TG(20:2(11Z,14Z)/22:6(4Z,7Z,10Z,13Z,16Z,19Z)/20:4(5Z,8Z,11Z,14Z)); Water

References:
PMID 16305752, PMID 16276094, PMID 11860120, PMID 19393038, PMID 11827942, PMID 12077321